De Novo Triacylglycerol Biosynthesis TG(22:0/22:6(4Z,7Z,10Z,13Z,16Z,19Z)/24:1(15Z)) (SMP0077027, PW078043)

Organism: Bos taurus
Category: Metabolic

Description
A triglyceride (TG, triacylglycerol, TAG, or triacylglyceride) is an ester derived from glycerol and three fatty acids. Triglycerides are the main constituents of body fat in humans and other animals, as well as vegetable fat. They are also present in the blood to enable the bidirectional transference of adipose fat and blood glucose from the liver, and are a major component of human skin oils (Wikipedia). De novo biosynthesis of triglycerides is also known as the phosphatidic acid pathway, and it is mainly associated with the liver and adipose tissue. All membrane-localized enzymes are coloured dark green in the image. First, dihydroxyacetone phosphate (or glycerone phosphate) from glycolysis is used by the cytosolic enzyme glycerol-3-phosphate dehydrogenase [NAD(+)] to synthesize sn-glycerol 3-phosphate. Second, the mitochondrial outer membrane enzyme glycerol-3-phosphate acyltransferase esterifies an acyl-group to the sn-1 position of sn-glycerol 3-phosphate to form 1-acyl-sn-glycerol 3-phosphate (lysophosphatidic acid or LPA). The next three steps are localized to the endoplasmic reticulum membrane. The enzyme 1-acyl-sn-glycerol-3-phosphate acyltransferase converts LPA into phosphatidic acid (1,2-diacyl-sn-glycerol 3-phosphate) by esterifying an acyl-group to the sn-2 position of the glycerol backbone. Next, magnesium-dependent phosphatidate phosphatase catalyzes the conversion of phosphatidic acid into diacylglycerol. Last, the enzyme diacylglycerol O-acyltransferase synthesizes triacylglycerol from diacylglycerol and a fatty acyl-CoA.

Reactions
1. NADH + Dihydroxyacetone phosphate + Hydrogen Ion => NAD + Glycerol 3-phosphate; enzyme: Glycerol-3-phosphate dehydrogenase [NAD(+)], cytoplasmic (GPD1)
2. Docosanoyl-CoA + Glycerol 3-phosphate => Coenzyme A + LPA(22:0/0:0); enzyme: Dihydroxyacetone phosphate acyltransferase (GNPAT)
3. Transport: LPA(22:0/0:0) [Mitochondrial Outer Membrane] => LPA(22:0/0:0) [Endoplasmic Reticulum Membrane]
4. Docosahexaenoyl-CoA + LPA(22:0/0:0) => Coenzyme A + PA(22:0/22:6(4Z,7Z,10Z,13Z,16Z,19Z)); enzyme: 1-acyl-sn-glycerol-3-phosphate acyltransferase alpha (AGPAT1)
5. Water + PA(22:0/22:6(4Z,7Z,10Z,13Z,16Z,19Z)) => DG(22:0/22:6(4Z,7Z,10Z,13Z,16Z,19Z)/0:0) + Phosphate; enzyme: Lipin 1 (LPIN1)
6. Nervonoyl-CoA + DG(22:0/22:6(4Z,7Z,10Z,13Z,16Z,19Z)/0:0) => Coenzyme A + TG(22:0/22:6(4Z,7Z,10Z,13Z,16Z,19Z)/24:1(15Z)); enzyme: Diacylglycerol O-acyltransferase 1 (DGAT1)

Linked pathways
Glycolysis via Dihydroxyacetone phosphate

Proteins
Glycerol-3-phosphate dehydrogenase [NAD(+)], cytoplasmic (GPD1, Q5EA88); Dihydroxyacetone phosphate acyltransferase (GNPAT, A4IF87); Lipin 1 (LPIN1, E1BPE8); Diacylglycerol O-acyltransferase 1 (DGAT1, Q8MK44); 1-acyl-sn-glycerol-3-phosphate acyltransferase alpha (AGPAT1, Q95JH2)

Metabolites
Coenzyme A; DG(22:0/22:6(4Z,7Z,10Z,13Z,16Z,19Z)/0:0); Dihydroxyacetone phosphate; Docosahexaenoyl-CoA; Docosanoyl-CoA; Glycerol 3-phosphate; Hydrogen Ion; LPA(22:0/0:0); NAD; NADH; Nervonoyl-CoA; PA(22:0/22:6(4Z,7Z,10Z,13Z,16Z,19Z)); Phosphate; TG(22:0/22:6(4Z,7Z,10Z,13Z,16Z,19Z)/24:1(15Z)); Water